One subsystem of AGORA2 Escherichia coli KTE97, a genome-scale metabolic model of Escherichia coli KTE97, version 2.01: 18 reactions and 10 genes.

reaction | equation | compartment | EC | gene rule | PMID
Hydrolysis of L-alanyl-L-aspartate | L-alanyl-L-aspartate + Water <=> L-alanine + L-aspartate | cytosol | 3.4.11.23 | (WP_001018194.1 or WI1_RS21790) or WI1_RS01410 or WI1_RS11170 or WI1_RS18385 or WI1_RS21440 or WI1_RS18885 or (WI1_RS10575 or WP_000133524.1) or (WI1_RS01125 or WI1_RS18885) | -
Hydrolysis of L-alanyl-L-glutamine | L-alanyl-L-glutamine + Water <=> L-alanine + L-glutamine | cytosol | 3.4.11.23 | (WP_001018194.1 or WI1_RS21790) or WI1_RS01410 or WI1_RS11170 or WI1_RS18385 or WI1_RS21440 or WI1_RS18885 or (WP_000133524.1 or WI1_RS10575) or (WI1_RS01125 or WI1_RS18885) | -
Hydrolysis of L-alanyl-L-glutamate | L-alanyl-L-glutamate + Water <=> L-alanine + L-glutamate | cytosol | 3.4.11.23 | (WI1_RS21790 or WP_001018194.1) or WI1_RS01410 or WI1_RS11170 or WI1_RS18385 or WI1_RS21440 or WI1_RS18885 or (WP_000133524.1 or WI1_RS10575) or (WI1_RS18885 or WI1_RS01125) | -
Hydrolysis of L-alanylglycine | L-alanylglycine + Water <=> L-alanine + Glycine | cytosol | 3.4.11.23 | (WP_001018194.1 or WI1_RS21790) or WI1_RS01410 or WI1_RS11170 or WI1_RS18385 or WI1_RS21440 or WI1_RS18885 or (WP_000133524.1 or WI1_RS10575) or (WI1_RS18885 or WI1_RS01125) | -
Hydrolysis of L-alanyl-L-histidine | L-alanyl-L-histidine + Water <=> L-alanine + L-histidine | cytosol | 3.4.11.23 | (WP_001018194.1 or WI1_RS21790) or WI1_RS01410 or WI1_RS11170 or WI1_RS18385 or WI1_RS21440 or WI1_RS18885 or (WP_000133524.1 or WI1_RS10575) or (WI1_RS01125 or WI1_RS18885) | -
Hydrolysis of L-alanyl-L-leucine | L-alanyl-L-leucine + Water <=> L-alanine + L-leucine | cytosol | 3.4.11.23 | (WP_001018194.1 or WI1_RS21790) or WI1_RS01410 or WI1_RS11170 or WI1_RS18385 or WI1_RS21440 or WI1_RS18885 or (WP_000133524.1 or WI1_RS10575) or (WI1_RS01125 or WI1_RS18885) | -
Hydrolysis of L-alanyl-L-threonine | L-alanyl-L-threonine + Water <=> L-alanine + L-threonine | cytosol | 3.4.11.23 | (WI1_RS21790 or WP_001018194.1) or WI1_RS01410 or WI1_RS11170 or WI1_RS18385 or WI1_RS21440 or WI1_RS18885 or (WI1_RS10575 or WP_000133524.1) or (WI1_RS18885 or WI1_RS01125) | -
Hydrolysis of L-methionyl-L-alanine | Water + L-methionyl-L-alanine <=> L-alanine + L-methionine | cytosol | 3.4.11.23 | (WI1_RS21790 or WP_001018194.1) or WI1_RS01410 or WI1_RS11170 or WI1_RS18385 or WI1_RS21440 or WI1_RS18885 or (WP_000133524.1 or WI1_RS10575) or (WI1_RS01125 or WI1_RS18885) | -
Hydrolysis of Glycyl-L-methionine | Glycyl-L-methionine + Water <=> Glycine + L-methionine | cytosol | 3.4.11.23 | (WP_001018194.1 or WI1_RS21790) or WI1_RS01410 or WI1_RS11170 or WI1_RS18385 or WI1_RS21440 or WI1_RS18885 or (WP_000133524.1 or WI1_RS10575) or (WI1_RS18885 or WI1_RS01125) | -
Hydrolysis of Glycyl-L-asparagine | Glycyl-L-asparagine + Water <=> L-asparagine + Glycine | cytosol | 3.4.11.23 | (WP_001018194.1 or WI1_RS21790) or WI1_RS01410 or WI1_RS11170 or WI1_RS18385 or WI1_RS21440 or WI1_RS18885 or (WP_000133524.1 or WI1_RS10575) or (WI1_RS18885 or WI1_RS01125) | -
Hydrolysis of Glycyl-L-aspartate | Glycyl-L-aspartate + Water <=> L-aspartate + Glycine | cytosol | 3.4.11.23 | (WP_001018194.1 or WI1_RS21790) or WI1_RS01410 or WI1_RS11170 or WI1_RS18385 or WI1_RS21440 or WI1_RS18885 or (WI1_RS10575 or WP_000133524.1) or (WI1_RS01125 or WI1_RS18885) | -
Hydrolysis of Glycyl-L-glutamine | Glycyl-L-glutamine + Water <=> L-glutamine + Glycine | cytosol | 3.4.11.23 | (WI1_RS21790 or WP_001018194.1) or WI1_RS01410 or WI1_RS11170 or WI1_RS18385 or WI1_RS21440 or WI1_RS18885 or (WP_000133524.1 or WI1_RS10575) or (WI1_RS01125 or WI1_RS18885) | -
Hydrolysis of Glycyl-L-glutamate | Glycyl-L-glutamate + Water <=> L-glutamate + Glycine | cytosol | 3.4.11.23 | (WI1_RS21790 or WP_001018194.1) or WI1_RS01410 or WI1_RS11170 or WI1_RS18385 or WI1_RS21440 or WI1_RS18885 or (WI1_RS10575 or WP_000133524.1) or (WI1_RS01125 or WI1_RS18885) | -
Hydrolysis of Glycylleucine | Glycylleucine + Water <=> Glycine + L-leucine | cytosol | 3.4.11.2 | (WI1_RS21790 or WP_001018194.1) or WI1_RS01410 or WI1_RS11170 or WI1_RS18385 or WI1_RS21440 or WI1_RS18885 or (WI1_RS10575 or WP_000133524.1) or (WI1_RS18885 or WI1_RS01125) | -
Hydrolysis of Glycylphenylalanine | Glycylphenylalanine + Water <=> Glycine + L-phenylalanine | cytosol | 3.4.11.2 | (WI1_RS21790 or WP_001018194.1) or WI1_RS01410 or WI1_RS11170 or WI1_RS18385 or WI1_RS21440 or WI1_RS18885 or (WP_000133524.1 or WI1_RS10575) or (WI1_RS18885 or WI1_RS01125) | -
Hydrolysis of Prolylglycine | Glycylproline + Water <=> Glycine + L-proline | cytosol | 3.4.13.18 | (WI1_RS21790 or WP_001018194.1) or WI1_RS01410 or WI1_RS11170 or WI1_RS18385 or WI1_RS21440 or WI1_RS18885 or (WI1_RS10575 or WP_000133524.1) or (WI1_RS18885 or WI1_RS01125) | -
Hydrolysis of Glycyl-L-tyrosine | Glycyl-L-tyrosine + Water <=> Glycine + L-tyrosine | cytosol | 3.4.11.23 | (WP_001018194.1 or WI1_RS21790) or WI1_RS01410 or WI1_RS11170 or WI1_RS18385 or WI1_RS21440 or WI1_RS18885 or (WP_000133524.1 or WI1_RS10575) or (WI1_RS18885 or WI1_RS01125) | -
Gly-Cys aminopeptidase | Gly-Cys + Water => L-cysteine + Glycine | cytosol | - | (WP_001018194.1 or WI1_RS21790) or WI1_RS01410 or WI1_RS11170 or WI1_RS18385 or WI1_RS21440 or WI1_RS18885 or (WP_000133524.1 or WI1_RS10575) or (WI1_RS01125 or WI1_RS18885) | -

Genes: WP_001018194.1, WI1_RS21790, WI1_RS01410, WI1_RS11170, WI1_RS18385, WI1_RS21440, WI1_RS18885, WI1_RS10575, WP_000133524.1, WI1_RS01125

Subsystem: Peptide metabolism